Cardiolipin Biosynthesis CL(i-15:0/17:0/20:0/i-20:0) (SMP0691513)

Organism: Rattus norvegicus
Category: Metabolite Pathway / Metabolic
Propagated by homology from SMP0237665

Summary
Cardiolipin (CL) is an important component of the inner mitochondrial membrane where it constitutes about 20% of the total lipid composition. It is essential for the optimal function of numerous enzymes that are involved in mitochondrial energy metabolism (Wikipedia). Cardiolipin biosynthesis occurs mainly in the mitochondria, but there also exists an alternative synthesis route for CDP-diacylglycerol that takes place in the endoplasmic reticulum. This second route may supplement this pathway. All membrane-localized enzymes are coloured dark green in the image. First, dihydroxyacetone phosphate (or glycerone phosphate) from glycolysis is used by the cytosolic enzyme glycerol-3-phosphate dehydrogenase [NAD(+)] to synthesize sn-glycerol 3-phosphate. Second, the mitochondrial outer membrane enzyme glycerol-3-phosphate acyltransferase esterifies an acyl-group to the sn-1 position of sn-glycerol 3-phosphate to form 1-acyl-sn-glycerol 3-phosphate (lysophosphatidic acid or LPA). Third, the enzyme 1-acyl-sn-glycerol-3-phosphate acyltransferase converts LPA into phosphatidic acid (PA or 1,2-diacyl-sn-glycerol 3-phosphate) by esterifying an acyl-group to the sn-2 position of the glycerol backbone. PA is then transferred to the inner mitochondrial membrane to continue cardiolipin synthesis. Fourth, magnesium-dependent phosphatidate cytidylyltransferase catalyzes the conversion of PA into CDP-diacylglycerol. Fifth, CDP-diacylglycerol--glycerol-3-phosphate 3-phosphatidyltransferase synthesizes phosphatidylglycerophosphate (PGP). Sixth, phosphatidylglycerophosphatase and protein-tyrosine phosphatase dephosphorylates PGP to form phosphatidylglycerol (PG). Last, cardiolipin synthase catalyzes the synthesis of cardiolipin by transferring a phosphatidyl group from a second CDP-diacylglycerol to PG. It requires a divalent metal cation cofactor.

References
PMID 15057822, PMID 22673903, PMID 15489334, PMID 15632090